starch degradation in an organism or community that the file does not name
Subsystem of Model Exported from COBRA Toolbox (emilpaulitz/PCM), a genome-scale metabolic model of an organism or community that the file does not name. It holds 16 reactions and 9 genes.

- 2 Starch, X+3 glucose units + 0.0258515 prot_G01310 => Glucose + Starch, X+5 glucose units in the chloroplast. disproportionating enzyme (EC 2.4.1.25), encoded by ATIshikawa_5G63210.
- H2O, water + Starch, X+5 glucose units + 0.0184653 prot_G00159 + 0.0115842 prot_G00847 => Maltose + Starch, X+3 glucose units in the chloroplast. amylase (EC 3.2.1.1, 3.2.1.2), encoded by ATIshikawa_1G62450 and ATIshikawa_3G33050.
- Maltose + Starch, X+1 glucose units + 11.5338 prot_G01310 => Glucose + Starch, X+2 glucose units in the chloroplast. disproportionating enzyme (EC 2.4.1.25), encoded by ATIshikawa_5G63210.
- Maltose + Starch, X+2 glucose units + 11.5338 prot_G01310 => Glucose + Starch, X+3 glucose units in the chloroplast. disproportionating enzyme (EC 2.4.1.25), encoded by ATIshikawa_5G63210.
- H2O, water + Starch, X+3 glucose units + 0.0184653 prot_G00159 + 0.0115842 prot_G00847 => Maltose + Starch, X+1 glucose units in the chloroplast. amylase (EC 3.2.1.1, 3.2.1.2), encoded by ATIshikawa_1G62450 and ATIshikawa_3G33050.
- H2O, water + Starch, X+3 glucose units + 0.0184653 prot_G00159 + 0.0112031 prot_G00942 => Maltose + Starch, X+1 glucose units in the chloroplast. amylase (EC 3.2.1.1, 3.2.1.2), encoded by ATIshikawa_1G62450 and ATIshikawa_4G10680.
- H2O, water + Starch, X+3 glucose units + 0.0184653 prot_G00159 + 0.0144462 prot_Q8L762 => Maltose + Starch, X+1 glucose units in the chloroplast. amylase (EC 3.2.1.1, 3.2.1.2), encoded by ATIshikawa_1G62450 and At2g32290.
- H2O, water + Starch, X+3 glucose units + 0.0184653 prot_G00159 + 0.0121664 prot_P25853 => Maltose + Starch, X+1 glucose units in the chloroplast. amylase (EC 3.2.1.1, 3.2.1.2), encoded by ATIshikawa_1G62450 and At4g15210.
- H2O, water + Starch, X+3 glucose units + 0.0184653 prot_G00159 + 0.0133145 prot_O23553 => Maltose + Starch, X+1 glucose units in the chloroplast. amylase (EC 3.2.1.1, 3.2.1.2), encoded by ATIshikawa_1G62450 and At4g17090.
- H2O, water + Starch, X+3 glucose units + 0.0184653 prot_G00159 + 0.0126478 prot_Q8VYW2 => Maltose + Starch, X+1 glucose units in the chloroplast. amylase (EC 3.2.1.1, 3.2.1.2), encoded by ATIshikawa_1G62450 and At5g18670.
- Orthophosphate + Starch, X+2 glucose units + 0.277087 prot_G00159 + 0.309883 prot_Q9SD76 => Glucose 1-phosphate + Starch, X+1 glucose units in the chloroplast. (starch) phosphorylase (EC 3.2.1.1, 2.4.1.1), encoded by ATIshikawa_1G62450 and At3g46970.
- H2O, water + Starch, X+5 glucose units + 0.0184653 prot_G00159 + 0.0112031 prot_G00942 => Maltose + Starch, X+3 glucose units in the chloroplast. amylase (EC 3.2.1.1, 3.2.1.2), encoded by ATIshikawa_1G62450 and ATIshikawa_4G10680.
- H2O, water + Starch, X+5 glucose units + 0.0184653 prot_G00159 + 0.0144462 prot_Q8L762 => Maltose + Starch, X+3 glucose units in the chloroplast. amylase (EC 3.2.1.1, 3.2.1.2), encoded by ATIshikawa_1G62450 and At2g32290.
- H2O, water + Starch, X+5 glucose units + 0.0184653 prot_G00159 + 0.0121664 prot_P25853 => Maltose + Starch, X+3 glucose units in the chloroplast. amylase (EC 3.2.1.1, 3.2.1.2), encoded by ATIshikawa_1G62450 and At4g15210.
- H2O, water + Starch, X+5 glucose units + 0.0184653 prot_G00159 + 0.0133145 prot_O23553 => Maltose + Starch, X+3 glucose units in the chloroplast. amylase (EC 3.2.1.1, 3.2.1.2), encoded by ATIshikawa_1G62450 and At4g17090.
- H2O, water + Starch, X+5 glucose units + 0.0184653 prot_G00159 + 0.0126478 prot_Q8VYW2 => Maltose + Starch, X+3 glucose units in the chloroplast. amylase (EC 3.2.1.1, 3.2.1.2), encoded by ATIshikawa_1G62450 and At5g18670.

Genes: ATIshikawa_5G63210, ATIshikawa_1G62450, At3g46970, ATIshikawa_3G33050, ATIshikawa_4G10680, At2g32290, At4g15210, At4g17090, At5g18670